# 2-Oxocarboxylic acid metabolism - Vibrio qinghaiensis
KEGG pathway vqi01210
Organism: Vibrio qinghaiensis (Prokaryotes > Bacteria > other Gammaproteobacteria > Vibrio)
Derived from the reference map by orthology, which does not show that the pathway is active here.
Class: Pathway map

Valine/isoleucine biosynthesis, pyruvate => valine / 2-oxobutanoate => isoleucine (module M00019, complete in this genome)
(1) Pyruvate => (S)-2-Acetolactate. (S)-2-Acetolactate + CO2 <=> 2 Pyruvate (R00226, EC 2.2.1.6). Catalysed by acetolactate synthase I/II/III large subunit: CCZ37_00100, ilvB (CCZ37_10885), alsS (CCZ37_13985); acetolactate synthase I/III small subunit: CCZ37_10880; acetolactate synthase II small subunit: CCZ37_00095.
(2) (S)-2-Acetolactate <=> 3-Hydroxy-3-methyl-2-oxobutanoic acid (R05071, EC 1.1.1.86). Catalysed by ketol-acid reductoisomerase: CCZ37_12935.
(3) 3-Hydroxy-3-methyl-2-oxobutanoic acid => (R)-2,3-Dihydroxy-3-methylbutanoate. (R)-2,3-Dihydroxy-3-methylbutanoate + NADP+ <=> 3-Hydroxy-3-methyl-2-oxobutanoic acid + NADPH + H+ (R04440, EC 1.1.1.86). Catalysed by ketol-acid reductoisomerase: CCZ37_12935.
* Alternative to steps 2-3: (S)-2-Acetolactate => (R)-2,3-Dihydroxy-3-methylbutanoate. (R)-2,3-Dihydroxy-3-methylbutanoate + NADP+ <=> (S)-2-Acetolactate + NADPH + H+ (R04439, EC 1.1.1.86). Catalysed by ketol-acid reductoisomerase: CCZ37_12935.
(4) (R)-2,3-Dihydroxy-3-methylbutanoate => 3-Methyl-2-oxobutanoic acid. (R)-2,3-Dihydroxy-3-methylbutanoate <=> 3-Methyl-2-oxobutanoic acid + H2O (R04441, EC 4.2.1.9). Catalysed by dihydroxy-acid dehydratase: CCZ37_00085.
(5) 3-Methyl-2-oxobutanoic acid <=> L-Valine. L-Valine + 2-Oxoglutarate <=> 3-Methyl-2-oxobutanoic acid + L-Glutamate (R01214, EC 2.6.1.42). Catalysed by branched-chain amino acid aminotransferase: CCZ37_00090.
(6) New starting compound: 2-Oxobutanoate => (S)-2-Aceto-2-hydroxybutanoate. Pyruvate + 2-Oxobutanoate <=> (S)-2-Aceto-2-hydroxybutanoate + CO2 (R08648, EC 2.2.1.6). Catalysed by acetolactate synthase I/II/III large subunit: CCZ37_00100, ilvB, alsS; acetolactate synthase I/III small subunit: CCZ37_10880; acetolactate synthase II small subunit: CCZ37_00095.
(7) (S)-2-Aceto-2-hydroxybutanoate <=> (R)-3-Hydroxy-3-methyl-2-oxopentanoate (R05069, EC 1.1.1.86). Catalysed by ketol-acid reductoisomerase: CCZ37_12935.
(8) (R)-3-Hydroxy-3-methyl-2-oxopentanoate => (R)-2,3-Dihydroxy-3-methylpentanoate. (R)-2,3-Dihydroxy-3-methylpentanoate + NADP+ <=> (R)-3-Hydroxy-3-methyl-2-oxopentanoate + NADPH + H+ (R05068, EC 1.1.1.86). Catalysed by ketol-acid reductoisomerase: CCZ37_12935.
(9) (R)-2,3-Dihydroxy-3-methylpentanoate => (S)-3-Methyl-2-oxopentanoic acid. (R)-2,3-Dihydroxy-3-methylpentanoate <=> (S)-3-Methyl-2-oxopentanoic acid + H2O (R05070, EC 4.2.1.9). Catalysed by dihydroxy-acid dehydratase: CCZ37_00085.
(10) (S)-3-Methyl-2-oxopentanoic acid <=> L-Isoleucine. L-Isoleucine + 2-Oxoglutarate <=> (S)-3-Methyl-2-oxopentanoic acid + L-Glutamate (R02199, EC 2.6.1.42). Catalysed by branched-chain amino acid aminotransferase: CCZ37_00090.

Ornithine biosynthesis, glutamate => ornithine (module M00028, complete in this genome)
(1) L-Glutamate => N-Acetyl-L-glutamate. Acetyl-CoA + L-Glutamate <=> CoA + N-Acetyl-L-glutamate (R00259, EC 2.3.1.1). Catalysed by argininosuccinate lyase / amino-acid N-acetyltransferase: argH (CCZ37_11745); amino-acid N-acetyltransferase: argA (CCZ37_10155).
(2) N-Acetyl-L-glutamate => N-Acetyl-L-glutamate 5-phosphate. ATP + N-Acetyl-L-glutamate <=> ADP + N-Acetyl-L-glutamate 5-phosphate (R02649, EC 2.7.2.8). Catalysed by acetylglutamate kinase: argB (CCZ37_11755).
(3) N-Acetyl-L-glutamate 5-phosphate => N-Acetyl-L-glutamate 5-semialdehyde. N-Acetyl-L-glutamate 5-semialdehyde + Orthophosphate + NADP+ <=> N-Acetyl-L-glutamate 5-phosphate + NADPH + H+ (R03443, EC 1.2.1.38). Catalysed by N-acetyl-gamma-glutamyl-phosphate reductase: CCZ37_11760.
(4) N-Acetyl-L-glutamate 5-semialdehyde => N-Acetylornithine. N-Acetylornithine + 2-Oxoglutarate <=> N-Acetyl-L-glutamate 5-semialdehyde + L-Glutamate (R02283, EC 2.6.1.11). Catalysed by acetylornithine/N-succinyldiaminopimelate aminotransferase: CCZ37_11580.
(5) N-Acetylornithine => L-Ornithine. N-Acetylornithine + H2O <=> Acetate + L-Ornithine (R00669, EC 3.5.1.16). Catalysed by acetylornithine deacetylase: CCZ37_11765.

Leucine biosynthesis, 2-oxoisovalerate => 2-oxoisocaproate (module M00432, complete in this genome)
(1) 3-Methyl-2-oxobutanoic acid + Acetyl-CoA => alpha-Isopropylmalate. alpha-Isopropylmalate + CoA <=> Acetyl-CoA + 3-Methyl-2-oxobutanoic acid + H2O (R01213, EC 2.3.3.13). Catalysed by 2-isopropylmalate synthase: CCZ37_10910.
(2) alpha-Isopropylmalate => (2R,3S)-3-Isopropylmalate. alpha-Isopropylmalate <=> 2-Isopropylmaleate + H2O (R03968, EC 4.2.1.33). Catalysed by 3-isopropylmalate/(R)-2-methylmalate dehydratase large subunit: leuC (CCZ37_10920); 3-isopropylmalate/(R)-2-methylmalate dehydratase small subunit: leuD (CCZ37_10925). Then: (2R,3S)-3-Isopropylmalate <=> 2-Isopropylmaleate + H2O (R04001, EC 4.2.1.33). Catalysed by 3-isopropylmalate/(R)-2-methylmalate dehydratase large subunit: leuC; 3-isopropylmalate/(R)-2-methylmalate dehydratase small subunit: leuD.
(3) (2R,3S)-3-Isopropylmalate => 4-Methyl-2-oxopentanoate. (2R,3S)-3-Isopropylmalate + NAD+ <=> (2S)-2-Isopropyl-3-oxosuccinate + NADH + H+ (R04426, EC 1.1.1.85). Catalysed by 3-isopropylmalate dehydrogenase: leuB (CCZ37_10915). Then: 4-Methyl-2-oxopentanoate + CO2 <=> (2S)-2-Isopropyl-3-oxosuccinate (R01652). Non-enzymatic.

Ectoine biosynthesis, aspartate => ectoine (module M00033, complete in this genome)
(1) L-Aspartate => 4-Phospho-L-aspartate. ATP + L-Aspartate <=> ADP + 4-Phospho-L-aspartate (R00480, EC 2.7.2.4). Catalysed by aspartate kinase: CCZ37_01430, CCZ37_02260, CCZ37_14840.
(2) 4-Phospho-L-aspartate => L-Aspartate 4-semialdehyde. L-Aspartate 4-semialdehyde + Orthophosphate + NADP+ <=> 4-Phospho-L-aspartate + NADPH + H+ (R02291, EC 1.2.1.11). Catalysed by aspartate-semialdehyde dehydrogenase: asd (CCZ37_08790), CCZ37_09145.
(3) L-Aspartate 4-semialdehyde => L-2,4-Diaminobutanoate. L-Glutamate + L-Aspartate 4-semialdehyde <=> 2-Oxoglutarate + L-2,4-Diaminobutanoate (R06977, EC 2.6.1.76). Catalysed by diaminobutyrate-2-oxoglutarate transaminase: CCZ37_05950, ectB (CCZ37_14830).
(4) L-2,4-Diaminobutanoate => N(gamma)-Acetyldiaminobutyrate. L-2,4-Diaminobutanoate + Acetyl-CoA <=> N(gamma)-Acetyldiaminobutyrate + CoA (R06978, EC 2.3.1.178). Catalysed by L-2,4-diaminobutyric acid acetyltransferase: ectA (CCZ37_14825).
(5) N(gamma)-Acetyldiaminobutyrate => Ectoine. N(gamma)-Acetyldiaminobutyrate <=> H2O + Ectoine (R06979, EC 4.2.1.108). Catalysed by L-ectoine synthase: CCZ37_14835.

Citrate cycle, first carbon oxidation, oxaloacetate => 2-oxoglutarate (module M00010, partly present)
(1) Oxaloacetate + Acetyl-CoA => Citrate. Citrate + CoA <=> Acetyl-CoA + H2O + Oxaloacetate (R00351, EC 2.3.3.1, 2.3.3.5). Catalysed by citrate synthase: CCZ37_09080; 2-methylcitrate synthase: CCZ37_06095.
(2) Citrate => Isocitrate. Citrate <=> cis-Aconitate + H2O (R01325, EC 4.2.1.3). Catalysed by aconitate hydratase 2 / 2-methylisocitrate dehydratase: acnB (CCZ37_02555). Then: Isocitrate <=> cis-Aconitate + H2O (R01900, EC 4.2.1.3). Catalysed by aconitate hydratase 2 / 2-methylisocitrate dehydratase: acnB. Alternatively: Citrate <=> Isocitrate (R01324, EC 4.2.1.3). Catalysed by aconitate hydratase 2 / 2-methylisocitrate dehydratase: acnB.
(3) Isocitrate => 2-Oxoglutarate. Reaction R01899 then R00268 or R00267 or R00709. No gene is listed for this step.

Isoleucine biosynthesis, pyruvate => 2-oxobutanoate (module M00535, partly present)
(1) Pyruvate => (R)-2-Methylmalate. Reaction R07399. No gene is listed for this step.
(2) (R)-2-Methylmalate => 2-Methylmaleate. (R)-2-Methylmalate <=> 2-Methylmaleate + H2O (R03896, EC 4.2.1.35). Catalysed by 3-isopropylmalate/(R)-2-methylmalate dehydratase large subunit: leuC; 3-isopropylmalate/(R)-2-methylmalate dehydratase small subunit: leuD.
(3) 2-Methylmaleate => D-erythro-3-Methylmalate. 2-Methylmaleate + H2O <=> D-erythro-3-Methylmalate (R03898, EC 4.2.1.35). Catalysed by 3-isopropylmalate/(R)-2-methylmalate dehydratase large subunit: leuC; 3-isopropylmalate/(R)-2-methylmalate dehydratase small subunit: leuD.
(4) D-erythro-3-Methylmalate => 2-Oxobutanoate. 2-Oxobutanoate + CO2 + NADH + H+ <=> D-erythro-3-Methylmalate + NAD+ (R00994, EC 1.1.1.85). Catalysed by 3-isopropylmalate dehydrogenase: leuB.

Further reactions
* 2-Oxoglutarate <=> L-Glutamate. L-Alanine + 2-Oxoglutarate <=> Pyruvate + L-Glutamate (R00258, EC 2.6.1.2). Catalysed by alanine-synthesizing transaminase: CCZ37_08615.
* Links 2-Oxoglutarate + L-Phenylalanine and L-Glutamate + Phenylpyruvate. L-Phenylalanine + 2-Oxoglutarate <=> Phenylpyruvate + L-Glutamate (R00694, EC 2.6.1.1). Catalysed by aspartate aminotransferase: CCZ37_15395.
* Links 2-Oxoglutarate + L-Tyrosine and L-Glutamate + 3-(4-Hydroxyphenyl)pyruvate. L-Tyrosine + 2-Oxoglutarate <=> 3-(4-Hydroxyphenyl)pyruvate + L-Glutamate (R00734, EC 2.6.1.1). Catalysed by aspartate aminotransferase: CCZ37_15395.
* 2-Oxoglutarate => Succinyl-CoA. 2-Oxoglutarate + CoA + NAD+ <=> Succinyl-CoA + CO2 + NADH + H+ (R08549, EC 1.2.1.105). Catalysed by 2-oxoglutarate dehydrogenase E1 component: sucA (CCZ37_09055); dihydrolipoyl dehydrogenase: lpdA (CCZ37_02465), CCZ37_11735; 2-oxoglutarate dehydrogenase E2 component (dihydrolipoamide succinyltransferase): CCZ37_09050.
* 2-Oxoadipate => Glutaryl-CoA. 2-Oxoadipate + CoA + NAD+ <=> Glutaryl-CoA + CO2 + NADH + H+ (R01933, EC 1.2.1.-). Catalysed by dihydrolipoyl dehydrogenase: lpdA, CCZ37_11735; 2-oxoglutarate dehydrogenase E2 component (dihydrolipoamide succinyltransferase): CCZ37_09050.
* Pyruvate => Acetyl-CoA. Pyruvate + CoA + NAD+ <=> Acetyl-CoA + CO2 + NADH + H+ (R00209, EC 1.2.1.104). Catalysed by pyruvate dehydrogenase E1 component: aceE (CCZ37_02455); dihydrolipoyl dehydrogenase: lpdA, CCZ37_11735; pyruvate dehydrogenase E2 component (dihydrolipoyllysine-residue acetyltransferase): aceF (CCZ37_02460).
* (S)-2-Acetolactate => (R)-Acetoin. (S)-2-Acetolactate <=> (R)-Acetoin + CO2 (R02948, EC 4.1.1.5). Catalysed by acetolactate decarboxylase: budA (CCZ37_13990).
* 3-Methyl-2-oxobutanoic acid => 2-Methylpropanoyl-CoA. 3-Methyl-2-oxobutanoic acid + CoA + NAD+ <=> 2-Methylpropanoyl-CoA + CO2 + NADH + H+ (R01210, EC 1.2.1.25). Catalysed by dihydrolipoyl dehydrogenase: lpdA, CCZ37_11735.
* 2-Oxobutanoate <=> (S)-2-Aminobutanoate. (S)-2-Aminobutanoate + 2-Oxoglutarate <=> 2-Oxobutanoate + L-Glutamate (R10991, EC 2.6.1.42). Catalysed by branched-chain amino acid aminotransferase: CCZ37_00090.
* (S)-3-Methyl-2-oxopentanoic acid => (S)-2-Methylbutanoyl-CoA. (S)-3-Methyl-2-oxopentanoic acid + CoA + NAD+ <=> (S)-2-Methylbutanoyl-CoA + CO2 + NADH + H+ (R03171, EC 1.2.1.25). Catalysed by dihydrolipoyl dehydrogenase: lpdA, CCZ37_11735.
* Oxaloacetate <=> L-Aspartate. L-Aspartate + 2-Oxoglutarate <=> Oxaloacetate + L-Glutamate (R00355, EC 2.6.1.1). Catalysed by aspartate aminotransferase: CCZ37_15395.
* alpha-Isopropylmalate => (2R,3S)-3-Isopropylmalate. (2R,3S)-3-Isopropylmalate <=> alpha-Isopropylmalate (R10170, EC 4.2.1.33). Catalysed by 3-isopropylmalate/(R)-2-methylmalate dehydratase large subunit: leuC; 3-isopropylmalate/(R)-2-methylmalate dehydratase small subunit: leuD.
* (2R,3S)-3-Isopropylmalate => 4-Methyl-2-oxopentanoate. (2R,3S)-3-Isopropylmalate + NAD+ <=> 4-Methyl-2-oxopentanoate + CO2 + NADH + H+ (R10052, EC 1.1.1.85). Catalysed by 3-isopropylmalate dehydrogenase: leuB.
* 4-Methyl-2-oxopentanoate <=> L-Leucine. L-Leucine + 2-Oxoglutarate <=> 4-Methyl-2-oxopentanoate + L-Glutamate (R01090, EC 2.6.1.42). Catalysed by branched-chain amino acid aminotransferase: CCZ37_00090.
* 4-Methyl-2-oxopentanoate => 3-Methylbutanoyl-CoA. 4-Methyl-2-oxopentanoate + CoA + NAD+ <=> 3-Methylbutanoyl-CoA + CO2 + NADH + H+ (R01651, EC 1.2.1.25). Catalysed by dihydrolipoyl dehydrogenase: lpdA, CCZ37_11735.
* L-Alanine <=> Pyruvate. L-Alanine + Glyoxylate <=> Pyruvate + Glycine (R00369, EC 2.6.1.44). Catalysed by alanine-glyoxylate transaminase / serine-glyoxylate transaminase / serine-pyruvate transaminase: CCZ37_01435.
* 2-(2'-Methylthio)ethylmalic acid <=> 3-(2'-Methylthio)ethylmalic acid (R08620, EC 4.2.1.170). Catalysed by 3-isopropylmalate/(R)-2-methylmalate dehydratase large subunit: leuC.
* Links 2-Oxo-5-methylthiopentanoic acid and Homomethionine. 2-Oxo-5-methylthiopentanoic acid + L-Amino acid <=> Homomethionine + 2-Oxo acid (R08622, EC 2.6.1.-). Catalysed by branched-chain amino acid aminotransferase: CCZ37_00090.
* 2-(3'-Methylthio)propylmalic acid <=> 3-(3'-Methylthio)propylmalic acid (R08624, EC 4.2.1.170). Catalysed by 3-isopropylmalate/(R)-2-methylmalate dehydratase large subunit: leuC.
* Links 2-Oxo-6-methylthiohexanoic acid and Dihomomethionine. 2-Oxo-6-methylthiohexanoic acid + L-Amino acid <=> Dihomomethionine + 2-Oxo acid (R08626, EC 2.6.1.-). Catalysed by branched-chain amino acid aminotransferase: CCZ37_00090.
* 2-(4'-Methylthio)butylmalic acid <=> 3-(4'-Methylthio)butylmalic acid (R08628, EC 4.2.1.170). Catalysed by 3-isopropylmalate/(R)-2-methylmalate dehydratase large subunit: leuC.
* 2-(5'-Methylthio)pentylmalic acid <=> 3-(5'-Methylthio)pentylmalic acid (R08634, EC 4.2.1.170). Catalysed by 3-isopropylmalate/(R)-2-methylmalate dehydratase large subunit: leuC.
* 2-(6'-Methylthio)hexylmalic acid <=> 3-(6'-Methylthio)hexylmalic acid (R08641, EC 4.2.1.170). Catalysed by 3-isopropylmalate/(R)-2-methylmalate dehydratase large subunit: leuC.
* 2-(7'-Methylthio)heptylmalic acid <=> 3-(7'-Methylthio)heptylmalic acid (R08645, EC 4.2.1.170). Catalysed by 3-isopropylmalate/(R)-2-methylmalate dehydratase large subunit: leuC.

Modules complete in this genome
* Valine/isoleucine biosynthesis, pyruvate => valine / 2-oxobutanoate => isoleucine (M00019)
* Ornithine biosynthesis, glutamate => ornithine (M00028)
* Ectoine biosynthesis, aspartate => ectoine (M00033)
* Citrate cycle, second carbon oxidation, 2-oxoglutarate => oxaloacetate (M00011)
* Leucine biosynthesis, 2-oxoisovalerate => 2-oxoisocaproate (M00432)
* Pyruvate oxidation, pyruvate => acetyl-CoA (M00307)
